Vitamin B6 metabolism in Gardnerella vaginalis JCP7276
Subsystem of 1261058.4 (emmamglass/Gardnerella_Pangenome), a genome-scale metabolic model of Gardnerella vaginalis JCP7276. It holds 4 reactions and 4 genes.
The model file names no subsystems; reactions are grouped by the subsystem or pathway that their identifiers have in BiGG, VMH, KEGG or MetaCyc, so a group may be only a fragment of its pathway.
The model names genes by KEGG entries, such as gvg:HMPREF0421_20336. These are probably homologs, not this organism's own genes.

1. PYRIDOXINE-4-DEHYDROGENASE-RXN (rxn38275_c), EC 1.1.1.65
   Pyridoxol + NADP <=> Pyridoxal + NADPH + H+  (cytosol)
   Genes: gvg:HMPREF0421_20336

2. ATP:pyridoxal 5'-phosphotransferase (rxn00124_c), EC 2.7.1.35
   ATP + Pyridoxal <=> ADP + Pyridoxal phosphate + H+  (cytosol)

3. R07456 (rxn15678_c)
   Pyridoxal phosphate + L-Glutamate => L-Glutamine + Glyceraldehyde3-phosphate + D-Ribulose5-phosphate  (cytosol)
   Genes: gvg:HMPREF0421_20919 or gvg:HMPREF0421_20920

4. O-Phospho-4-hydroxy-L-threonine phospho-lyase (adding water) (rxn03446_c), EC 4.2.3.1
   4-(Phosphonooxy)-threonine + H2O => 4-Hydroxy-L-threonine + Phosphate  (cytosol)
   Genes: gvh:HMPREF9231_0704